One subsystem of Path2Models BMID000000141241, a genome-scale metabolic model of Deinococcus radiodurans (strain ATCC 13939 / DSM 20539 / JCM 16871 / LMG 4051 / NBRC 15346 / NCIMB 9279 / R1 / VKM B-1422): 1 reaction and 3 genes.
The model assigns no subsystems; reactions are grouped by the KEGG pathway of their KEGG reaction, so a group may be only a fragment of its pathway. Arrows are two-way because the pipeline did not curate directions.

- H2O + all-trans-retinyl palmitate <-> H(+) + palmitate + all-trans-retinol in the intracellular. retinyl-palmitate palmitohydrolase (EC 3.1.1.-, 3.1.1.1, 3.1.1.13, 3.1.1.21, 3.1.1.3, 3.1.1.64), encoded by MetaCyc_GH46_426_MONOMER or MetaCyc_GH46_678_MONOMER or MetaCyc_GH46_2681_MONOMER. KEGG R02368.

Genes: MetaCyc_GH46_426_MONOMER, MetaCyc_GH46_678_MONOMER, MetaCyc_GH46_2681_MONOMER

Subsystem: Retinol metabolism